Results_SteadyCom_auxotrophy (Riemer1818/cattlelyst_models_2021): Reactions with no subsystem (part 3 of 10)
Organism: an organism or community that the file does not name
2026 reactions and 1396 genes.

425. Pyruvate dehydrogenase
   CoA + NAD(+) + pyruvate -> acetyl-CoA(4-) + CO(2) + NADH(2-)  (cytosol)
   Genes: MCA3000 or MCA3001 or MCA3002

426. Rhamanosyl-N-acetylglucosamyl-undecaprenyl diphosphate O-acetyltransferase (LPS O16 antigen biosynthesis)
   acetyl-CoA(4-) + Rhamanosyl-N-acetylglucosamyl-undecaprenyl diphosphate -> O-acetyl-rhamanosyl-N-acetylglucosamyl-undecaprenyl diphosphate + CoA  (cytosol)

427. Glucosyltransferase I (LPS O16 antigen biosynthesis)
   O-acetyl-rhamanosyl-N-acetylglucosamyl-undecaprenyl diphosphate + UDP-D-glucose(2-) -> Glucosyl-O-acetyl-rhamanosyl-N-acetylglucosamyl-undecaprenyl diphosphate + H(+) + UDP  (cytosol)

428. Galactofuranosyltransferase (LPS O16 antigen biosynthesis)
   Glucosyl-O-acetyl-rhamanosyl-N-acetylglucosamyl-undecaprenyl diphosphate + UDP-D-galacto-1,4-furanose -> Galactofuranosyl-glucosyl-O-acetyl-rhamanosyl-N-acetylglucosamyl-undecaprenyl diphosphate + H(+) + UDP  (cytosol)

429. Glucosyltransferase II (LPS O16 antigen biosynthesis)
   Galactofuranosyl-glucosyl-O-acetyl-rhamanosyl-N-acetylglucosamyl-undecaprenyl diphosphate + UDP-D-glucose(2-) -> H(+) + O16 antigen undecaprenyl diphosphate + UDP  (cytosol)

430. 5,10-methylenetetrahydrofolate reductase (NADH)
   2 H(+) + (6R)-5,10-methylenetetrahydrofolate + NADH(2-) -> 5-methyltetrahydrofolate(2-) + NAD(+)  (cytosol)
   Genes: MCA0137

431. Prephenate dehydrogenase
   NAD(+) + prephenate -> 3-(4-hydroxyphenyl)pyruvate + CO(2) + NADH(2-)  (cytosol)
   Genes: MCA1416

432. Nitrite Reductase (NADH)
   5 H(+) + 3 NADH(2-) + nitrite -> 2 H2O + 3 NAD(+) + Ammonium  (cytosol)
   Genes: MCA0591 or MCA0592

433. UDPglucose 6-dehydrogenase
   H2O + 2 NAD(+) + UDP-D-glucose(2-) -> 3 H(+) + 2 NADH(2-) + UDP-alpha-D-glucuronate(3-)  (cytosol)
   Genes: MCA2487

434. P5CRx
   (S)-1-pyrroline-5-carboxylate + 2 H(+) + NADH(2-) -> NAD(+) + L-proline  (cytosol)
   Genes: MCA1535 Closed in the default model.

435. Phenylpropanoate Dioxygenase
   H(+) + NADH(2-) + dioxygen + 3-phenylpropionate -> 3-(cis-5,6-dihydroxycyclohexa-1,3-dienyl)propanoate + NAD(+)  (cytosol)
   Genes: MCA0987

436. soluble ammonia monooxygenase
   NADH(2-) + Ammonium + dioxygen -> H2O + hydroxylamine + NAD(+)  (cytosol)
   Genes: MCA1194 and MCA1195 and MCA1198 and MCA1196 and MCA1200 and MCA1202 and MCA1205

437. soluble Methane Monooxygenase
   methane + H(+) + NADH(2-) + dioxygen -> H2O + methanol + NAD(+)  (cytosol)
   Genes: MCA1194 and MCA1195 and MCA1198 and MCA1196 and MCA1200 and MCA1202 and MCA1205

438. Pimeloyl-[ACP] methyl ester esterase
   methanol + Pimelyl-[acyl-carrier protein] -> H2O + Pimelyl-[acyl-carrier protein] methyl ester  (cytosol)
   Genes: MCA1127

439. 5,6,7,8-Tetrahydrofolate:NAD+ oxidoreductase
   folate + 2 H(+) + 2 NADH(2-) -> 2 NAD(+) + (6S)-5,6,7,8-tetrahydrofolate  (cytosol)
   Genes: MCA2729

440. Succinate-semialdehyde dehydrogenase (NADP)
   2 H(+) + NADPH + succinate(2-) -> H2O + NADP(+) + 4-oxobutanoate  (cytosol)
   Genes: MCA1756

441. Succinyl-CoA synthetase (ADP-forming)
   ATP + CoA + succinate(2-) <-> ADP + phosphate + succinyl-CoA(5-)  (cytosol)
   Genes: (MCA0967 and MCA0968) or (MCA1740 and MCA1741)

442. Tetrahydrodipicolinate succinylase
   H2O + succinyl-CoA(5-) + (S)-2,3,4,5-tetrahydrodipicolinate(2-) -> CoA + L-2-succinylamino-6-oxoheptanedioate(3-)  (cytosol)
   Genes: MCA1490

443. Fumarase
   fumarate(2-) + H2O -> (S)-malate  (cytosol)
   Genes: MCA1543

444. 2-Acetolactate pyruvate-lyase (carboxylating), chloroplast
   2-Hydroxyethyl-ThPP + pyruvate -> 2-acetyllactate + Thiamine diphosphate  (cytosol)
   Genes: MCA1837 or MCA2270 or MCA2271

445. Pyruvate dehydrogenase (acetyl-transferring)
   H(+) + pyruvate + Thiamine diphosphate -> 2-Hydroxyethyl-ThPP + CO(2)  (cytosol)
   Genes: MCA3000 or MCA1837 or MCA2270 or MCA2271 or MCA3001 or MCA3002 Closed in the default model.

446. Thiamin pyrophosphatase
   H2O + Thiamine diphosphate -> H(+) + phosphate + thiamine(1+) monophosphate(2-)  (cytosol)
   Genes: MCA1653

447. Thiamine-phosphate kinase
   ATP + thiamine(1+) monophosphate(2-) -> ADP + Thiamine diphosphate  (cytosol)
   Genes: MCA1653

448. Dihydrodipicolinate synthase
   L-aspartate 4-semialdehyde + pyruvate -> (4S)-4-hydroxy-2,3,4,5-tetrahydro-(2S)-dipicolinate + 2 H2O + H(+)  (cytosol)
   Genes: MCA0671

449. Dihydrodipicolinate reductase (NADPH)
   (4S)-4-hydroxy-2,3,4,5-tetrahydro-(2S)-dipicolinate + H(+) + NADPH -> NADP(+) + (S)-2,3,4,5-tetrahydrodipicolinate(2-)  (cytosol)
   Genes: MCA1854

450. Pyruvate carboxylase
   ATP + bicarbonate + pyruvate -> ADP + H(+) + oxaloacetate + phosphate  (cytosol)
   Genes: MCA2479 or MCA2480 or MCA2481

451. Oxaloacetate decarboxylase
   H(+) + oxaloacetate -> CO(2) + pyruvate  (cytosol)
   Genes: MCA2479 or MCA2480 or MCA2481

452. Pyruvate formate lyase
   CoA + pyruvate -> acetyl-CoA(4-) + formate  (cytosol)
   Genes: MCA3000 or MCA3001 or MCA3002

453. Pyruvate ferredoxin oxidoreductase
   CoA + 2 oxidized ferredoxin + 3 H(+) + pyruvate -> acetyl-CoA(4-) + CO(2) + 2 reduced ferredoxin  (cytosol)
   Genes: MCA0769

454. Stearoyl-CoA desaturase (delta-9 desaturase) Changed cofactors to fdxrd/fdxox
   2 reduced ferredoxin + 1.5 dioxygen + Tetradecanoyl-CoA (n-C14:0CoA) -> 2 oxidized ferredoxin + 3 H2O + Tetradecenoyl-CoA (n-C14:1CoA)  (cytosol)

455. Fatty-acid-CoA thioesterase (tetradecenoate)
   H2O + Tetradecenoyl-CoA (n-C14:1CoA) -> CoA + H(+) + ttdcea_c  (cytosol)
   Genes: MCA1401 or MCA1006 or MCA1569

456. Reaction added to get an acurate representation of the average fatty acid composition of MC
   0.092 Cyclopropaneoctanoic acid 2-hexyl + 0.729 palmitate + 0.089 hpdca_c + 0.004 stearate + 0.007 Octadecenoate (n-C18:1) + 0.01 ptdca_c + 0.061 ttdca_c + 0.007 ttdcea_c <-> mc fattyacid c  (cytosol)

457. Activation and CoA loading of average fatty acid
   ATP + CoA + 0.001 mc fattyacid c -> AMP + 0.001 mc fattyacidcoa c + diphosphate(3-)  (cytosol)

458. Stearoyl-CoA desaturase (delta-9 desaturase) Changed cofactors to fdxrd/fdxox
   2 reduced ferredoxin + 1.5 dioxygen + stearoyl-CoA(4-) -> 2 oxidized ferredoxin + 3 H2O + oleoyl-CoA(4-)  (cytosol)
   Genes: MCA0170

459. Fatty-acid-CoA thioesterase (octadecenoate)
   H2O + oleoyl-CoA(4-) -> CoA + H(+) + Octadecenoate (n-C18:1)  (cytosol)
   Genes: MCA1401

460. Nitrogenase
   16 ATP + 4 reduced ferredoxin + 16 H2O + dinitrogen -> 16 ADP + 4 oxidized ferredoxin + H2 + 14 H(+) + 2 Ammonium + 16 phosphate  (cytosol)
   Genes: MCA0229 and MCA0230 and MCA0231

461. PPDK
   ATP + phosphate + pyruvate -> AMP + H(+) + phosphoenolpyruvate + diphosphate(3-)  (cytosol)
   Genes: MCA3020

462. 3-phosphoshikimate 1-carboxyvinyltransferase
   phosphoenolpyruvate + 3-phosphoshikimate -> 5-O-(1-carboxylatovinyl)-3-phosphonatoshikimate + phosphate  (cytosol)
   Genes: MCA1415

463. Chorismate synthase
   5-O-(1-carboxylatovinyl)-3-phosphonatoshikimate -> chorismate(2-) + phosphate  (cytosol)
   Genes: MCA0702

464. Chorismate mutase
   chorismate(2-) <-> prephenate  (cytosol)
   Genes: MCA1418

465. Chorismate pyruvate lyase
   chorismate(2-) -> 4-hydroxybenzoate + pyruvate  (cytosol)
   Genes: MCA1335

466. Pyruvate kinase
   ADP + H(+) + phosphoenolpyruvate -> ATP + pyruvate  (cytosol)
   Genes: MCA2597 or MCA2886

467. UDP-N-acetylglucosamine 1-carboxyvinyltransferase
   phosphoenolpyruvate + UDP-N-acetyl-alpha-D-glucosamine(2-) -> phosphate + UDP-N-acetyl-3-O-(1-carboxylatovinyl)-alpha-D-glucosamine  (cytosol)
   Genes: MCA1965

468. UDP-N-acetylenolpyruvoylglucosamine reductase
   H(+) + NADPH + UDP-N-acetyl-3-O-(1-carboxylatovinyl)-alpha-D-glucosamine -> NADP(+) + UDP-N-acetyl-alpha-D-muramate  (cytosol)
   Genes: MCA2427

469. 1 H(+) + 1 N(1)-(5-phospho-D-ribosyl)glycinamide(1-) + 1 ADP + 1 phosphate = 1 glycine + 1 ATP + 1 5-phosphonato-D-ribosylaminium(1-)
   ATP + glycine + 5-phosphonato-D-ribosylaminium(1-) -> ADP + N(1)-(5-phospho-D-ribosyl)glycinamide(1-) + H(+) + phosphate  (cytosol)
   Genes: MCA0361

470. Undecaprenyl diphosphate synthase
   Farnesyl diphosphate + 8 Isopentenyl diphosphate -> 8 diphosphate(3-) + Undecaprenyl diphosphate  (cytosol)
   Genes: MCA0571

471. Undecaprenyl-diphosphatase
   H2O + Undecaprenyl diphosphate -> H(+) + phosphate + Undecaprenyl phosphate  (cytosol)
   Genes: MCA0666

472. Glucosyltransferase I (LPS core synthesis)
   Inner core oligosaccharide lipid A (E coli) + UDP-D-glucose(2-) -> Glucosyl-inner core oligosaccharide lipid A + H(+) + UDP  (cytosol)

473. Galactosyltransferase I (LPS core synthesis)
   Glucosyl-inner core oligosaccharide lipid A + UDP-D-glucose(2-) -> Galactosyl-glucosyl-inner core oligosaccharide lipid A + H(+) + UDP  (cytosol)

474. Glucosyltransferase II (LPS core synthesis)
   Galactosyl-glucosyl-inner core oligosaccharide lipid A + UDP-D-glucose(2-) -> Glucosyl-galactosyl-glucosyl-inner core oligosaccharide lipid A + H(+) + UDP  (cytosol)

475. Glucosyltransferase III (LPS core synthesis)
   Glucosyl-galactosyl-glucosyl-inner core oligosaccharide lipid A + UDP-D-glucose(2-) -> Glucosyl-glucosyl-galactosyl-glucosyl-inner core oligosaccharide lipid A + H(+) + UDP  (cytosol)

476. 3-hexulose-6-phosphate synthase
   formaldehyde + D-ribulose 5-phosphate(2-) <-> Arabino-3-hexulose-6-P  (cytosol)
   Genes: MCA2738 or MCA3043 or MCA3049

477. Phosphoribulokinase
   ATP + D-ribulose 5-phosphate(2-) -> ADP + H(+) + D-ribulose 1,5-bisphosphate(4-)  (cytosol)
   Genes: MCA3051

478. Ribulose-bisphosphate carboxylase
   dioxygen + D-ribulose 1,5-bisphosphate(4-) -> 2-phosphonatoglycolate(3-) + 3-phospho-D-glycerate + 2 H(+)  (cytosol)
   Genes: MCA2743 or MCA2744

479. Phosphoglycolate phosphatase
   2-phosphonatoglycolate(3-) + H2O -> glycolate + phosphate  (cytosol)
   Genes: MCA2583

480. Ribose-5-phosphate isomerase
   D-ribose 5-phosphate <-> D-ribulose 5-phosphate(2-)  (cytosol)
   Genes: MCA0043 or MCA0355

481. Pantothenate synthase
   beta-alanine zwitterion + ATP + (R)-pantoate -> AMP + H(+) + (R)-pantothenate + diphosphate(3-)  (cytosol)
   Genes: MCA2315

482. Pantothenate kinase
   ATP + (R)-pantothenate -> (R)-4'-phosphopantothenate + ADP + H(+)  (cytosol)
   Genes: MCA1780

483. NT5C
   H2O + nicotinate beta-D-ribonucleotide -> beta-D-ribosylnicotinate + phosphate  (cytosol)
   Genes: MCA0448 or MCA0827 or MCA1322 or MCA2418

484. Urea carboxylase
   ATP + bicarbonate + urea_c -> ADP + allphn_c + H(+) + phosphate  (cytosol)

485. Allophanate hydrolase
   allphn_c + H2O + 3 H(+) -> 2 CO(2) + 2 Ammonium  (cytosol)
   Genes: MCA0477 and MCA0478

486. GMP synthase
   ATP + L-glutamine zwitterion + H2O + 5'-xanthylate(2-) -> AMP + L-glutamate + GMP(3-) + 2 H(+) + diphosphate(3-)  (cytosol)
   Genes: MCA0290

487. 5'-nucleotidase (XMP)
   H2O + 5'-xanthylate(2-) -> phosphate + xanthosine  (cytosol)
   Genes: MCA0448 or MCA0827 or MCA1322 or MCA2418

488. Fatty-acyl-ACP hydrolase
   H2O + Octadecanoyl-ACP (n-C18:0ACP) -> holo-[acyl-carrier protein] + H(+) + stearate  (cytosol)

489. Fatty acid CoA ligase octadecanoate
   ATP + CoA + stearate -> AMP + diphosphate(3-) + stearoyl-CoA(4-)  (cytosol)
   Genes: MCA1006 or MCA1569

490. Fatty-acid-CoA thioesterase (octadecanoate)
   H2O + stearoyl-CoA(4-) -> CoA + H(+) + stearate  (cytosol)
   Genes: MCA1401

491. HISTP GAPFILLING c
   H2O + L-histidinol phosphate(1-) -> L-histidinol(1+) + phosphate  (cytosol)

492. Glutamyl-tRNA reductase
   L-glutamyl-tRNA(Glu) + H(+) + NADPH -> (S)-4-amino-5-oxopentanoic acid zwitterion + NADP(+) + tRNA(Glu)  (cytosol)
   Genes: MCA1052

493. Glutamate-1-semialdehyde aminotransferase
   (S)-4-amino-5-oxopentanoic acid zwitterion <-> 5-aminolevulinate  (cytosol)
   Genes: MCA0054

494. Porphobilinogen synthase
   2 5-aminolevulinate <-> 2 H2O + H(+) + porphobilinogen(1-)  (cytosol)
   Genes: MCA2793

495. Hydroxymethylbilane synthase
   H2O + 4 porphobilinogen(1-) -> preuroporphyrinogen(8-) + 4 Ammonium  (cytosol)
   Genes: MCA3060

496. Uroporphyrinogen-III synthase
   preuroporphyrinogen(8-) <-> H2O + uroporphyrinogen III(8-)  (cytosol)
   Genes: MCA3061

497. Uroporphyrinogen decarboxylase (uroporphyrinogen III)
   4 H(+) + uroporphyrinogen III(8-) -> 4 CO(2) + coproporphyrinogen III(4-)  (cytosol)
   Genes: MCA0332

498. Coproporphyrinogen oxidase (O2 required)
   coproporphyrinogen III(4-) + 2 H(+) + dioxygen -> 2 CO(2) + 2 H2O + protoporphyrinogen(2-)  (cytosol)
   Genes: MCA2791 or MCA0115 or MCA3079

499. Protoporphyrinogen oxidase (aerobic)
   1.5 dioxygen + protoporphyrinogen(2-) -> 3 H2O + Protoporphyrin  (cytosol)

500. Ferrochelatase
   Fe(2+) + Protoporphyrin -> 2 H(+) + heme b  (cytosol)
   Genes: MCA1671

501. Lactoylglutathione lyase
   glutathione + methylglyoxal -> (R)-S-lactoylglutathionate(1-)  (cytosol)
   Genes: MCA1648

502. Thioredoxin reductase (NADPH)
   H(+) + NADPH + thioredoxin disulfide -> NADP(+) + thioredoxin  (cytosol)
   Genes: MCA1694

503. Phosphoadenylyl-sulfate reductase (thioredoxin)
   3'-phosphoadenosine-5'-phosphosulfate + thioredoxin -> 2 H(+) + adenosine 3',5'-bisphosphate + HSO(3)(-) + thioredoxin disulfide  (cytosol)
   Genes: MCA2468

504. 3,5-bisphosphate nucleotidase
   H2O + adenosine 3',5'-bisphosphate -> AMP + phosphate  (cytosol)
   Genes: MCA2983

505. Ribonucleoside-diphosphate reductase (ADP)
   ADP + thioredoxin -> dADP + H2O + thioredoxin disulfide  (cytosol)
   Genes: MCA1634 or MCA1637 or MCA2543

506. Deoxyadenylate kinase
   ATP + dAMP <-> ADP + dADP  (cytosol)
   Genes: MCA2066

507. Nucleoside-diphosphate kinase (ATP:dADP)
   ATP + dADP -> ADP + dATP  (cytosol)
   Genes: MCA2886 or MCA2597

508. Ribonucleoside-diphosphate reductase (CDP)
   CDP + thioredoxin -> dCDP + H2O + thioredoxin disulfide  (cytosol)
   Genes: MCA1634 or MCA1637 or MCA2543

509. NDP6
   dCDP + H2O <-> dCMP(2-) + H(+) + phosphate  (cytosol)
   Genes: MCA1414

510. Cytidylate kinase (dCMP)
   ATP + dCMP(2-) -> ADP + dCDP  (cytosol)
   Genes: MCA1414

511. Nucleoside-diphosphate kinase (ATP:dCDP)
   ATP + dCDP <-> ADP + dCTP(3-)  (cytosol)
   Genes: MCA2886

512. DCTP deaminase
   dCTP(3-) + H2O + H(+) -> dUTP(3-) + Ammonium  (cytosol)
   Genes: MCA0053

513. DUTP diphosphatase
   dUTP(3-) + H2O -> dUMP + H(+) + diphosphate(3-)  (cytosol)
   Genes: MCA2783 or MCA3023 Closed in the default model.

514. Thymidylate synthase
   dUMP + (6R)-5,10-methylenetetrahydrofolate -> dihydrofolate(2-) + dTMP  (cytosol)
   Genes: MCA2728

515. DTMP kinase
   ATP + dTMP -> ADP + dTDP  (cytosol)
   Genes: MCA1996

516. 5'-nucleotidase (dTMP)
   dTMP + H2O -> phosphate + thymidine  (cytosol)
   Genes: MCA0448 or MCA0827 or MCA1322 or MCA2418

517. Thymidine phosphorylase
   phosphate + thymidine -> 2-deoxy-alpha-D-ribose 1-phosphate(2-) + thymine  (cytosol)
   Genes: MCA1717

518. URIDK2m
   ATP + dUMP <-> ADP + dUDP  (cytosol)
   Genes: MCA1996

519. Nucleoside-diphosphate kinase (ATP:dUDP)
   ATP + dUDP <-> ADP + dUTP(3-)  (cytosol)
   Genes: MCA2886

520. 5'-nucleotidase (dCMP)
   dCMP(2-) + H2O -> 2'-deoxycytidine + phosphate  (cytosol)
   Genes: MCA0448 or MCA0827 or MCA1322 or MCA2418

521. Ribonucleoside-diphosphate reductase (UDP)
   thioredoxin + UDP -> dUDP + H2O + thioredoxin disulfide  (cytosol)
   Genes: MCA1634 or MCA1637 or MCA2543

522. Asparagine synthase (glutamine-hydrolysing)
   L-aspartate(1-) + ATP + L-glutamine zwitterion + H2O -> AMP + L-asparagine zwitterion + L-glutamate + H(+) + diphosphate(3-)  (cytosol)
   Genes: MCA0472 or MCA0542 or MCA2127 or MCA2039 or MCA2040

523. L-asparaginase
   L-asparagine zwitterion + H2O -> L-aspartate(1-) + Ammonium  (cytosol)
   Genes: MCA0472 or MCA0542 or MCA2127

524. Aspartate 1-decarboxylase
   L-aspartate(1-) + H(+) -> beta-alanine zwitterion + CO(2)  (cytosol)
   Genes: MCA2316

525. Aspartate kinase
   L-aspartate(1-) + ATP -> 4-phosphonato-L-aspartic acid(2-) + ADP  (cytosol)
   Genes: MCA0390

526. Aspartate-semialdehyde dehydrogenase
   4-phosphonato-L-aspartic acid(2-) + H(+) + NADPH -> L-aspartate 4-semialdehyde + NADP(+) + phosphate  (cytosol)
   Genes: MCA2062

527. Homoserine dehydrogenase (NADPH)
   L-aspartate 4-semialdehyde + H(+) + NADPH -> L-homoserine zwitterion + NADP(+)  (cytosol)
   Genes: MCA0597

528. L-aspartate oxidase
   L-aspartate(1-) + dioxygen -> hydrogen peroxide + H(+) + Iminoaspartate  (cytosol)
   Genes: MCA1472

529. L-aspartate oxidase
   2 H(+) + Iminoaspartate + NADPH -> L-aspartate(1-) + NADP(+)  (cytosol)
   Genes: MCA1472 Closed in the default model.

530. Aspartyl-tRNA synthetase
   L-aspartate(1-) + ATP + tRNA(Asp) -> AMP + L-aspartyl-tRNA(Asn) + diphosphate(3-)  (cytosol)
   Genes: MCA1776 Closed in the default model.

531. Aspartyl-tRNA(Asn) amidotransferase
   L-aspartyl-tRNA(Asn) + ATP + L-glutamine zwitterion + H2O -> ADP + Asn-tRNA(Asn) + L-glutamate + 2 H(+) + phosphate  (cytosol)
   Genes: MCA0097 or MCA0098 or MCA0099 Closed in the default model.

532. Quinolinate synthase
   glycerone phosphate + Iminoaspartate -> 2 H2O + phosphate + quinolinate(2-)  (cytosol)
   Genes: MCA0376

533. Cob(II)yrinate a,c-diamide synthase (glutamine-hydrolysing)
   2 ATP + cob(II)yrinate(6-) + 2 L-glutamine zwitterion + 2 H2O -> 2 ADP + cob(II)yrinic acid a,c diamide(4-) + 2 L-glutamate + 2 H(+) + 2 phosphate  (cytosol)
   Genes: MCA2290

534. Glutamine phosphoribosyldiphosphate amidotransferase
   L-glutamine zwitterion + H2O + 5-phosphoribosyl diphosphate -> L-glutamate + diphosphate(3-) + 5-phosphonato-D-ribosylaminium(1-)  (cytosol)
   Genes: MCA2489

535. Imidazole-glycerol-3-phosphate synthase
   L-glutamine zwitterion + 5-[(5-phospho-1-deoxy-D-ribulos-1-ylimino)methylamino]-1-(5-phospho-D-ribosyl)imidazole-4-carboxamide -> 5-amino-1-(5-phospho-D-ribosyl)imidazole-4-carboxamide(2-) + D-erythro-1-(imidazol-4-yl)glycerol 3-phosphate(2-) + L-glutamate + H(+)  (cytosol)
   Genes: MCA2802 or MCA2804

536. Imidazoleglycerol-phosphate dehydratase
   D-erythro-1-(imidazol-4-yl)glycerol 3-phosphate(2-) -> H2O + 3-(imidazol-4-yl)-2-oxopropyl phosphate(2-)  (cytosol)
   Genes: MCA2805

537. UDPglucose 4-epimerase
   UDP-D-glucose(2-) -> UDP-alpha-D-galactose  (cytosol)
   Genes: MCA0612 or MCA2451

538. UDPGP
   H2O + UDP-D-glucose(2-) -> alpha-D-glucose 1-phosphate(2-) + 2 H(+) + UMP(2-)  (cytosol)
   Genes: MCA0046

539. Glucose-1-phosphate adenylyltransferase
   ATP + alpha-D-glucose 1-phosphate(2-) + H(+) -> ADP-D-glucose + diphosphate(3-)  (cytosol)
   Genes: MCA1474

540. Phosphoglucomutase
   alpha-D-glucose 6-phosphate(2-) <-> alpha-D-glucose 1-phosphate(2-)  (cytosol)
   Genes: MCA0607 or MCA2782

541. Phosphoglucomutase
   beta-D-glucose 6-phosphate(2-) <-> alpha-D-glucose 1-phosphate(2-)  (cytosol)
   Genes: MCA0607 or MCA2782

542. Nucleoside triphosphate pyrophosphorylase (ctp)
   CTP(3-) + H2O -> CMP + H(+) + diphosphate(3-)  (cytosol)
   Genes: MCA0046 Closed in the default model.

543. UDP-N-acetylglucosamine acyltransferase
   (3R)-3-Hydroxytetradecanoyl-[acyl-carrier protein] + UDP-N-acetyl-alpha-D-glucosamine(2-) -> holo-[acyl-carrier protein] + UDP-3-O-[(3R)-3-hydroxytetradecanoyl]-N-acetyl-alpha-D-glucosamine  (cytosol)
   Genes: MCA0397 or MCA2444

544. UDP-3-O-acetylglucosamine deacetylase
   H2O + UDP-3-O-[(3R)-3-hydroxytetradecanoyl]-N-acetyl-alpha-D-glucosamine -> acetate + UDP-3-O-[(3R)-3-hydroxytetradecanoyl]-D-glucosamine(1-)  (cytosol)
   Genes: MCA2422

545. UDP-3-O-(3-hydroxymyristoyl)glucosamine acyltransferase
   (3R)-3-Hydroxytetradecanoyl-[acyl-carrier protein] + UDP-3-O-[(3R)-3-hydroxytetradecanoyl]-D-glucosamine(1-) -> holo-[acyl-carrier protein] + H(+) + UDP-2,3-bis(3-hydroxytetradecanoyl)-D-glucosamine(2-)  (cytosol)
   Genes: MCA2588

546. Lipid A disaccaride synthase
   lipid X(2-) + UDP-2,3-bis(3-hydroxytetradecanoyl)-D-glucosamine(2-) -> H(+) + lipid A disaccharide + UDP  (cytosol)
   Genes: MCA0400

547. Tetraacyldisaccharide 4'kinase
   ATP + lipid A disaccharide -> ADP + H(+) + lipid IVA(4-)  (cytosol)
   Genes: MCA0633

548. UDP-sugar hydrolase
   H2O + UDP-2,3-bis(3-hydroxytetradecanoyl)-D-glucosamine(2-) -> 2 H(+) + lipid X(2-) + UMP(2-)  (cytosol)
   Genes: MCA1318

549. UAGPT2
   undecaprenyldiphosphonato-N-acetylmuramoyl-L-alanyl-D-gamma-glutamyl-L-lysyl-D-alanyl-D-alanine + UDP-N-acetyl-alpha-D-glucosamine(2-) -> H(+) + undecaprenyldiphosphonato-N-acetyl-(N-acetylglucosaminyl)muramoyl-L-alanyl-gamma-D-glutamyl-L-lysyl-D-alanyl-D-alanine + UDP  (cytosol)
   Genes: MCA2429

550. Aconitase
   citrate -> isocitrate(3-)  (cytosol)
   Genes: MCA2485

551. Shikimate kinase
   ATP + shikimate -> ADP + H(+) + 3-phosphoshikimate  (cytosol)
   Genes: MCA0330

552. Mannose 1 phosphate guanylyltransferase
   GTP + H(+) + alpha-D-mannose 1-phosphate(2-) -> GDP-alpha-D-mannose + diphosphate(3-)  (cytosol)
   Genes: MCA2033

553. 6-pyruvoyltetrahydropterin synthase
   6-pyruvoyl-5,6,7,8-tetrahydropterin + triphosphate(4-) -> 7,8-dihydroneopterin 3'-triphosphate(4-)  (cytosol)
   Genes: MCA2527

554. 6-carboxy-5,6,7,8-tetrahydropterin synthase
   7,8-dihydroneopterin 3'-triphosphate(4-) + H2O -> 6-carboxy-5,6,7,8-tetrahydropterin + acetaldehyde + H(+) + triphosphate(4-)  (cytosol)
   Genes: MCA2527

555. Alkaline phosphatase  Dihydroneopterin
   7,8-dihydroneopterin 3'-triphosphate(4-) + 3 H2O -> 7,8-dihydroneopterin + 2 H(+) + 3 phosphate  (cytosol)
   Genes: MCA0221 or MCA2187

556. DHNPA
   7,8-dihydroneopterin -> 2-amino-6-(hydroxymethyl)-7,8-dihydropteridin-4-ol + glycolaldehyde  (cytosol)
   Genes: MCA2988

557. HPPK
   2-amino-6-(hydroxymethyl)-7,8-dihydropteridin-4-ol + ATP -> 2-Amino-4-hydroxy-6-hydroxymethyl-7,8-dihydropteridine diphosphate + AMP + H(+)  (cytosol)
   Genes: MCA2313 or MCA2987

558. Sirohydrochlorin ferrochelatase
   Fe(2+) + sirohydrochlorin -> 3 H(+) + siroheme  (cytosol)
   Genes: MCA2089 Closed in the default model.

559. Presqualene-diphosphate synthase
   2 Farnesyl diphosphate -> diphosphate(3-) + presqualene diphosphate  (cytosol)
   Genes: MCA0813

560. Squalene synthase
   H(+) + NADPH + presqualene diphosphate -> NADP(+) + diphosphate(3-) + squalene  (cytosol)
   Genes: MCA0813

561. Squalene monooxygenase
   H(+) + NADPH + dioxygen + squalene -> S Squalene 2 3 epoxide + H2O + NADP(+)  (cytosol)

562. Lanosterol synthase
   S Squalene 2 3 epoxide <-> lanosterol  (cytosol)

563. Squalene mutase (cyclizing)
   squalene -> hop-22(29)-ene  (cytosol)
   Genes: MCA0812

564. Squalene mutase (cyclizing)
   H2O + squalene -> hopan-22-ol  (cytosol)
   Genes: MCA0812

565. Squalene synthase
   2 Farnesyl diphosphate + H(+) + NADPH -> NADP(+) + 2 diphosphate(3-) + squalene  (cytosol)
   Genes: MCA0813

566. Glucose-6-phosphate isomerase
   beta-D-fructofuranose 6-phosphate(2-) <-> beta-D-glucose 6-phosphate(2-)  (cytosol)
   Genes: MCA1247

567. Glucose-6-phosphate isomerase
   alpha-D-glucose 6-phosphate(2-) <-> beta-D-glucose 6-phosphate(2-)  (cytosol)
   Genes: MCA1247

568. Hexokinase (D-glucose:ATP)
   ADP + beta-D-glucose 6-phosphate(2-) + H(+) -> ATP + D-glucopyranose  (cytosol)
   Genes: MCA0561

569. BDG2HCGHD
   cis-beta-D-glucosyl-2-hydroxycinnamate + H2O <-> cis-2-coumarate + D-glucopyranose  (cytosol)
   Genes: MCA1578

570. Myo Inositol 1 phosphate synthase
   beta-D-glucose 6-phosphate(2-) <-> 1D-myo-inositol 1-phosphate(2-)  (cytosol)

571. Myo-inositol 1-phosphatase
   H2O + 1D-myo-inositol 1-phosphate(2-) -> myo-inositol + phosphate  (cytosol)
   Genes: MCA2471 or MCA2609

572. Glucose-6-phosphate isomerase (g6p-A)
   beta-D-fructofuranose 6-phosphate(2-) <-> alpha-D-glucose 6-phosphate(2-)  (cytosol)
   Genes: MCA1247

573. Glucokinase/hexokinase (glc-A)
   ATP + alpha-D-glucose <-> ADP + alpha-D-glucose 6-phosphate(2-) + H(+)  (cytosol)
   Genes: MCA0561

574. Phosphoglucosamine mutase
   alpha-D-glucosamine 1-phosphate(1-) <-> 2-ammonio-2-deoxy-D-glucopyranose 6-phosphate(1-)  (cytosol)
   Genes: MCA1847

575. DORNOp
   H2O + dioxygen + D-ornithinium(1+) -> 5-amino-2-oxopentanoic acid zwitterion + hydrogen peroxide + Ammonium  (cytosol)
   Genes: MCA0106

576. 3-oxoacyl-[acyl-carrier-protein] synthase (n-C18:0)
   H(+) + carboxyacetyl-[acyl-carrier protein] + Palmitoyl-ACP (n-C16:0ACP) -> 3-Oxostearoyl-[acp] + holo-[acyl-carrier protein] + CO(2)  (cytosol)
   Genes: MCA1999 or MCA0924 or MCA2879

577. 3-oxoacyl-[acyl-carrier-protein] reductase (n-C18:0)
   3-Oxostearoyl-[acp] + H(+) + NADPH -> 3-Hydroxyoctadecanoyl-[acp] + NADP(+)  (cytosol)
   Genes: MCA0927 or MCA2001

578. 3-hydroxyacyl-[acyl-carrier-protein] dehydratase (n-C18:0)
   3-Hydroxyoctadecanoyl-[acp] -> H2O + Trans-octadec-2-enoyl-[acyl-carrier protein]  (cytosol)
   Genes: MCA2445

579. Fatty-acyl-ACP hydrolase
   H2O + Palmitoyl-ACP (n-C16:0ACP) -> holo-[acyl-carrier protein] + H(+) + palmitate  (cytosol)

580. Enoyl-[acyl-carrier-protein] reductase (NADPH) (n-C16:0)
   H(+) + NADPH + trans-Hexadec-2-enoyl-[acp] -> NADP(+) + Palmitoyl-ACP (n-C16:0ACP)  (cytosol)
   Genes: MCA1263

581. Fatty-acyl-ACP hydrolase
   H2O + myristoyl-[acyl-carrier protein] -> holo-[acyl-carrier protein] + H(+) + ttdca_c  (cytosol)

582. Fatty acid CoA ligase tetradecanoate
   ATP + CoA + ttdca_c -> AMP + diphosphate(3-) + Tetradecanoyl-CoA (n-C14:0CoA)  (cytosol)
   Genes: MCA1006 or MCA1569

583. Enoyl-[acyl-carrier-protein] reductase (NADPH) (n-C14:0)
   H(+) + NADPH + trans-Tetradec-2-enoyl-[acp] -> myristoyl-[acyl-carrier protein] + NADP(+)  (cytosol)
   Genes: MCA1263

584. Enoyl-[acyl-carrier-protein] reductase (NADPH) (n-C12:0)
   H(+) + NADPH + trans-Dodec-2-enoyl-[acp] -> a dodecanoyl-[acp] + NADP(+)  (cytosol)
   Genes: MCA1263

585. 3-mercaptopyruvate sulfurtransferase
   3-mercaptopyruvate + Hydrogen cyanide -> H(+) + pyruvate + Thiocyanate  (cytosol)
   Genes: MCA1555

586. Alanine racemase
   D-alanine zwitterion -> L-alanine zwitterion  (cytosol)
   Genes: MCA1734

587. Phosphoserine phosphatase (L-serine)
   H2O + O-phospho-L-serine -> phosphate + L-serine  (cytosol)
   Genes: MCA1267

588. ATP:pantetheine 4'-phosphotransferase
   ADP + H(+) + D-pantetheine 4'-phosphate -> ATP + pantetheine  (cytosol)
   Genes: MCA1780

589. DPCOAPP
   AMP + 2 H(+) + D-pantetheine 4'-phosphate -> 3'-dephospho-CoA(2-) + H2O  (cytosol)
   Genes: MCA0066

590. Dephospho-CoA kinase
   ATP + 3'-dephospho-CoA(2-) -> ADP + CoA + H(+)  (cytosol)
   Genes: MCA2093

591. Pantetheine-phosphate adenylyltransferase
   ATP + H(+) + D-pantetheine 4'-phosphate -> 3'-dephospho-CoA(2-) + diphosphate(3-)  (cytosol)
   Genes: MCA0066

592. 5 10 methylenetetrahydrofolatereductase  NADPH
   2 H(+) + (6R)-5,10-methylenetetrahydrofolate + NADPH -> 5-methyltetrahydrofolate(2-) + NADP(+)  (cytosol)
   Genes: MCA0137

593. CPC8MM
   cobalt-precorrin-8X -> cob(II)yrinate(6-)  (cytosol)
   Genes: MCA2298

594. Cobalt-Precorrin-6A reductase
   cobalt-precorrin-6A + H(+) + NADPH -> Cobalt-dihydro-precorrin 6 + NADP(+)  (cytosol)

595. Fatty-acid-CoA thioesterase (cyclopropaneoctanoic acid 2-hexyl)
   Cyclopropaneoctanoic acid 2-hexyl-CoA(4-) + H2O -> CoA + Cyclopropaneoctanoic acid 2-hexyl + H(+)  (cytosol)

596. Fatty-acid-CoA thioesterase (hexadecanoate)
   H2O + palmitoyl-CoA -> CoA + H(+) + palmitate  (cytosol)
   Genes: MCA1401 or MCA1006 or MCA1569

597. Phosphoribosylanthranilate isomerase
   N-(5-phosphonato-beta-D-ribosyl)anthranilate -> 1-(2-carboxylatophenylamino)-1-deoxy-D-ribulose 5-phosphate(3-)  (cytosol)
   Genes: MCA2496

598. Indole-3-glycerol-phosphate synthase
   1-(2-carboxylatophenylamino)-1-deoxy-D-ribulose 5-phosphate(3-) + H(+) -> (1S,2R)-1-C-(indol-3-yl)glycerol 3-phosphate(2-) + CO(2) + H2O  (cytosol)
   Genes: MCA2587

599. 3-oxoacyl-[acyl-carrier-protein] synthase (n-C10:0)
   H(+) + carboxyacetyl-[acyl-carrier protein] + octanoyl-[acyl-carrier protein] -> 3-Oxodecanoyl-[acp] + holo-[acyl-carrier protein] + CO(2)  (cytosol)
   Genes: MCA1999 or MCA0924 or MCA2879

600. Enoyl-[acyl-carrier-protein] reductase (NADPH) (n-C8:0)
   H(+) + NADPH + trans-Oct-2-enoyl-[acp] -> NADP(+) + octanoyl-[acyl-carrier protein]  (cytosol)
   Genes: MCA1263

601. Enoyl-[acyl-carrier-protein] reductase (NADPH) (n-C6:0)
   H(+) + NADPH + trans-Hex-2-enoyl-[acp] -> Hexanoyl-[acp] + NADP(+)  (cytosol)
   Genes: MCA1263

602. Enoyl-[acyl-carrier-protein] reductase (NADPH) (n-C4:0)
   But-2-enoyl-[acyl-carrier protein] + H(+) + NADPH -> Butyryl-[acp] + NADP(+)  (cytosol)
   Genes: MCA1263

603. 3-oxoacyl-[acyl-carrier-protein] synthase (n-C17:0) - Lumped KAS III
   3 H(+) + carboxyacetyl-[acyl-carrier protein] + 2 NADPH + Pentadecanoyl-[acyl-carrier protein] -> holo-[acyl-carrier protein] + CO(2) + H2O + Heptadecanoyl-[acyl-carrier protein] + 2 NADP(+)  (cytosol)
   Genes: MCA2001 or MCA2003 or MCA1999 or MCA2879 or MCA0924 or MCA0927 or MCA2445 or MCA2878 or MCA1263

604. Fatty-acyl-ACP hydrolase
   H2O + Heptadecanoyl-[acyl-carrier protein] -> holo-[acyl-carrier protein] + H(+) + hpdca_c  (cytosol)

605. Fatty-acyl-ACP hydrolase
   H2O + Pentadecanoyl-[acyl-carrier protein] -> holo-[acyl-carrier protein] + H(+) + ptdca_c  (cytosol)

606. 4-Hydroxy-L-threonine synthase
   H2O + 4-(phosphonooxy)-L-threonine -> 4-hydroxy-L-threonine + phosphate  (cytosol)
   Genes: MCA0596

607. Aconitase (half-reaction A, Citrate hydro-lyase)
   cis-aconitate(3-) + H2O -> citrate  (cytosol)
   Genes: MCA2485

608. Aconitase (half-reaction B, Isocitrate hydro-lyase)
   cis-aconitate(3-) + H2O -> isocitrate(3-)  (cytosol)
   Genes: MCA2485

609. Acyl-carrier protein synthase
   apo-[acyl-carrier protein] + CoA -> holo-[acyl-carrier protein] + H(+) + adenosine 3',5'-bisphosphate  (cytosol)
   Genes: MCA1522 Closed in the default model.

610. Adenylate kinase
   AMP + ATP -> 2 ADP  (cytosol)
   Genes: MCA2066

611. ADPribose diphosphatase
   ADP-D-ribose + H2O -> AMP + 2 H(+) + D-ribose 5-phosphate  (cytosol)
   Genes: MCA1477

612. Phosphopentomutase
   alpha-D-ribose 1-phosphate(2-) <-> D-ribose 5-phosphate  (cytosol)
   Genes: MCA0607 or MCA2782

613. Phosphoribosylpyrophosphate synthetase
   ATP + D-ribose 5-phosphate -> AMP + H(+) + 5-phosphoribosyl diphosphate  (cytosol)
   Genes: MCA1056 or MCA1716

614. Adenine phosphoribosyltransferase
   adenine + 5-phosphoribosyl diphosphate -> AMP + diphosphate(3-)  (cytosol)
   Genes: MCA0816 Closed in the default model.

615. ATP phosphoribosyltransferase
   ATP + 5-phosphoribosyl diphosphate -> diphosphate(3-) + 1-(5-phospho-D-ribosyl)-ATP  (cytosol)
   Genes: MCA1964 or MCA1979

616. Phosphoribosyl-ATP pyrophosphatase
   H2O + 1-(5-phospho-D-ribosyl)-ATP -> H(+) + diphosphate(3-) + 1-(5-phosphoribosyl)-5'-AMP  (cytosol)
   Genes: MCA2800

617. Phosphoribosyl-AMP cyclohydrolase
   H2O + 1-(5-phosphoribosyl)-5'-AMP -> 1-(5-phospho-D-ribosyl)-5-[(5-phospho-D-ribosylamino)methylideneamino]imidazole-4-carboxamide(4-)  (cytosol)
   Genes: MCA2801

618. 1-(5-phosphoribosyl)-5-[(5-phosphoribosylamino)methylideneamino)imidazole-4-carboxamide isomerase
   1-(5-phospho-D-ribosyl)-5-[(5-phospho-D-ribosylamino)methylideneamino]imidazole-4-carboxamide(4-) -> 5-[(5-phospho-1-deoxy-D-ribulos-1-ylimino)methylamino]-1-(5-phospho-D-ribosyl)imidazole-4-carboxamide  (cytosol)
   Genes: MCA2803 or MCA2867

619. Guanine phosphoribosyltransferase
   guanine + 5-phosphoribosyl diphosphate -> GMP(3-) + diphosphate(3-)  (cytosol)
   Genes: MCA1985 or MCA0816 Closed in the default model.

620. Hypoxanthine phosphoribosyltransferase (Hypoxanthine)
   hypoxanthine + 5-phosphoribosyl diphosphate -> IMP(2-) + diphosphate(3-)  (cytosol)
   Genes: MCA1985 Closed in the default model.

621. Uracil phosphoribosyltransferase
   5-phosphoribosyl diphosphate + uracil -> diphosphate(3-) + UMP(2-)  (cytosol)
   Genes: MCA2334 Closed in the default model.

622. Xanthine phosphoribosyltransferase
   5-phosphoribosyl diphosphate + 9H-xanthine -> diphosphate(3-) + 5'-xanthylate(2-)  (cytosol)
   Genes: MCA1985 Closed in the default model.

623. S-adenosylhomocysteine nucleosidase
   adenine + S-(5-deoxy-D-ribos-5-yl)-L-homocysteine zwitterion -> S-adenosyl-L-homocysteine + H2O  (cytosol)
   Genes: MCA0811

624. Beta-N-acetylhexosaminidase, cytosol
   N,N'-diacetylchitobiose + H2O -> 2 N-acetyl-D-glucosamine  (cytosol)
   Genes: MCA1984

625. Ap4A hydrolase
   2 ADP + 2 H(+) -> P(1),P(4)-bis(5'-adenosyl) tetraphosphate(4-) + H2O  (cytosol)
   Genes: MCA0159

626. L-Arogenate hydro-lyase
   L-arogenate(1-) + H(+) -> CO(2) + H2O + L-phenylalanine  (cytosol)
   Genes: MCA1418

627. ATP maintenance requirement
   ATP + H2O -> ADP + H(+) + phosphate  (cytosol)

628. Biotin acetyl CoA carboxylase ligase
   ATP + biotin + H(+) -> biotinyl-5'-AMP + diphosphate(3-)  (cytosol)
   Genes: MCA1781

629. Cobinamide adenyltransferase
   ATP + cob(I)inamide + H(+) -> adenosylcobinamide + triphosphate(4-)  (cytosol)
   Genes: MCA1814 or MCA2291

630. 7-cyano-7-deazaguanine reductase
   3 H(+) + 2 NADPH + 7-cyano-7-deazaguanine -> 2 NADP(+) + 7-ammoniomethyl-7-deazaguanine  (cytosol)
   Genes: MCA2441

631. 5alpha-cholesta-7,24-dien-3beta-ol D24-reductase
   5alpha-cholesta-7,24-dien-3beta-ol + H(+) + NADPH -> 5alpha-cholest-7-en-3beta-ol + NADP(+)  (cytosol)
   Genes: MCA1404

632. 3-methylmalate hydratase
   citraconate(2-) + H2O -> D-erythro-3-methylmalate(2-)  (cytosol)
   Genes: MCA2064 or MCA2065

633. Cyclic pyranopterin monophosphate synthase
   GTP + H2O -> cyclic pyranopterin monophosphate hydrate + diphosphate(3-)  (cytosol)
   Genes: MCA1949 or MCA2730

634. Cytosine deaminase
   cytosine + H2O + H(+) -> Ammonium + uracil  (cytosol)
   Genes: MCA1307

635. Carboxynorspermidine decarboxylase
   carboxyspermidine + H(+) -> CO(2) + spermidine(3+)  (cytosol)
   Genes: MCA2593

636. Spermidine synthase
   5'-S-methyl-5'-thioadenosine + H(+) + spermidine(3+) -> S-adenosylmethioninaminium + putrescine  (cytosol)
   Genes: MCA1034 or MCA2046

637. CYSLYSL
   L-cystine zwitterion + H2O -> Ammonium + pyruvate + 3-disulfanyl-L-alanine zwitterion  (cytosol)
   Genes: MCA1021

638. Cystathionine b-lyase
   L-cystathionine dizwitterion + H2O -> homocysteine zwitterion + Ammonium + pyruvate  (cytosol)
   Genes: MCA1021

639. Cytidylate kinase (CMP)
   ATP + CMP <-> ADP + CDP  (cytosol)
   Genes: MCA1414

640. Nucleoside-diphosphate kinase (ATP:CDP)
   ATP + CDP -> ADP + CTP(3-)  (cytosol)
   Genes: MCA2886

641. Dethiobiotin synthase
   ADP + dethiobiotin(1-) + 3 H(+) + phosphate -> ATP + CO(2) + 7,8-diaminononanoate cation  (cytosol)
   Genes: MCA1129

642. 7-dehydroesmosterol reductase
   7-dehydrodesmosterol + H(+) + NADPH -> cholesta-5,7-dien-3beta-ol + NADP(+)  (cytosol)
   Genes: MCA1404

643. Desmosterol reductase
   desmosterol + H(+) + NADPH -> cholesterol + NADP(+)  (cytosol)
   Genes: MCA1404

644. Deoxyuridine phosphorylase
   2'-deoxyuridine + phosphate -> 2-deoxy-alpha-D-ribose 1-phosphate(2-) + uracil  (cytosol)
   Genes: MCA1717

645. Enoyl-[acyl-carrier-protein] reductase (NADPH) (n-C10:0)
   H(+) + NADPH + trans-Dec-2-enoyl-[acp] -> decanoyl-[acyl-carrier protein] + NADP(+)  (cytosol)
   Genes: MCA1263

646. Enoylglutaryl-[ACP] methyl ester reductase
   Enoylglutaryl-[acp] methyl ester + H(+) + NADPH -> Glutaryl-[acp] methyl ester + NADP(+)  (cytosol)
   Genes: MCA1263

647. Enoylpimeloyl-[ACP] methyl ester reductase
   Enoylpimeloyl-[acp] methyl ester + H(+) + NADPH -> NADP(+) + Pimelyl-[acyl-carrier protein] methyl ester  (cytosol)
   Genes: MCA1263

648. FOLR2
   folate + H(+) + NADPH -> dihydrofolate(2-) + NADP(+)  (cytosol)
   Genes: MCA2729

649. GFUCS
   GDP-4-dehydro-6-deoxy-alpha-D-mannose(2-) + H(+) + NADPH -> GDP-beta-L-fucose(2-) + NADP(+)  (cytosol)
   Genes: MCA1147

650. GDP-D-mannose dehydratase
   GDP-4-dehydro-6-deoxy-alpha-D-mannose(2-) + H2O -> GDP-alpha-D-mannose  (cytosol)
   Genes: MCA1146

651. Glycerophosphodiester phosphodiesterase (Glycerophosphocholine)
   L-alpha-glycerophosphocholine + H2O -> choline + sn-glycerol 3-phosphate(2-) + H(+)  (cytosol)
   Genes: MCA1922

652. Glycerophosphodiester phosphodiesterase (Glycerophosphoethanolamine)
   sn-glycero-3-phosphoethanolamine zwitterion + H2O -> ethanolamine + sn-glycerol 3-phosphate(2-) + H(+)  (cytosol)
   Genes: MCA1922

653. GTP cyclohydrolase I
   GTP + H2O -> 7,8-dihydroneopterin 3'-triphosphate(4-) + formate + H(+)  (cytosol)
   Genes: MCA1670

654. GTP cyclohydrolase II
   GTP + 3 H2O -> 2,5-diamino-4-hydroxy-6-(5-phosphonatoribosylamino)pyrimidine(3-) + formate + 2 H(+) + diphosphate(3-)  (cytosol)
   Genes: MCA1656

655. Diaminohydroxyphosphoribosylaminopyrimidine deaminase
   2,5-diamino-4-hydroxy-6-(5-phosphonatoribosylamino)pyrimidine(3-) + H2O + H(+) -> 5-amino-6-(5-phospho-D-ribosylamino)uracil + Ammonium  (cytosol)
   Genes: MCA1658

656. 5-amino-6-(5-phosphoribosylamino)uracil reductase
   5-amino-6-(5-phospho-D-ribosylamino)uracil + H(+) + NADPH -> 5-amino-6-(5-phospho-D-ribitylamino)uracil + NADP(+)  (cytosol)
   Genes: MCA1658

657. Pyrimidine phosphatase
   5-amino-6-(5-phospho-D-ribitylamino)uracil + H2O -> 5-amino-6-(D-ribitylamino)uracil + phosphate  (cytosol)

658. Guanosine-5'-triphosphate,3'-diphosphate diphosphatase
   H(+) + phosphate + guanosine 3',5'-bis(diphosphate) -> guanosine 3'-diphosphate 5'-triphosphate + H2O  (cytosol)
   Genes: MCA2123

659. GTP diphosphokinase
   AMP + guanosine 3'-diphosphate 5'-triphosphate + H(+) -> ATP + GTP  (cytosol)
   Genes: MCA1920

660. L hydroxyproline reductase  NADP
   1-pyrroline-3-hydroxy-5-carboxylate + 2 H(+) + NADPH -> trans-4-hydroxy-L-proline zwitterion + NADP(+)  (cytosol)
   Genes: MCA1535 Closed in the default model.

661. Indole 3 pyruvate decarboxylase
   H(+) + 3-(indol-3-yl)pyruvate -> CO(2) + indole-3-acetaldehyde  (cytosol)
   Genes: MCA0996

662. Itaconate  CoA ligase  ADP forming   mitochondrial
   ATP + CoA + itaconate(2-) <-> ADP + itaconyl-CoA(5-) + phosphate  (cytosol)
   Genes: (MCA0967 and MCA0968) or (MCA1740 and MCA1741)